A KEGG organism pathway
Organism: Aeromonas hydrophila subsp. hydrophila AL09-71 (Prokaryotes > Bacteria > other Gammaproteobacteria > Aeromonas) (part 1 of 8)
Genes are placed on KEGG's reference pathway by orthology. The organism may not use every step.

## Reaction sequence 1
1) Acetyl-[acyl-carrier protein] + Malonyl-[acyl-carrier protein] <=> Acetoacetyl-[acp]. Acetyl-[acyl-carrier protein] + Malonyl-[acyl-carrier protein] <=> Acetoacetyl-[acp] + CO2 + Acyl-carrier protein (R04355, EC 2.3.1.179, 2.3.1.41). Catalysed by 3-oxoacyl-[acyl-carrier-protein] synthase I: V428_10670, V428_18740; 3-oxoacyl-[acyl-carrier-protein] synthase II: V428_12020, V428_18725.
2) Acetoacetyl-[acp] <=> (3R)-3-Hydroxybutanoyl-[acyl-carrier protein]. (3R)-3-Hydroxybutanoyl-[acyl-carrier protein] + NADP+ <=> Acetoacetyl-[acp] + NADPH + H+ (R04533, EC 1.1.1.100). Catalysed by 3-oxoacyl-[acyl-carrier protein] reductase: fabG (V428_12030), fabG (V428_13095), fabG (V428_18730).
3) (3R)-3-Hydroxybutanoyl-[acyl-carrier protein] <=> But-2-enoyl-[acyl-carrier protein]. (3R)-3-Hydroxybutanoyl-[acyl-carrier protein] <=> But-2-enoyl-[acyl-carrier protein] + H2O (R04428, EC 4.2.1.59). Catalysed by 3-hydroxyacyl-[acyl-carrier protein] dehydratase / trans-2-decenoyl-[acyl-carrier protein] isomerase: V428_11885; 3-hydroxyacyl-[acyl-carrier-protein] dehydratase: V428_06530.
4) But-2-enoyl-[acyl-carrier protein] <=> Butyryl-[acp]. Butyryl-[acp] + NAD+ <=> But-2-enoyl-[acyl-carrier protein] + NADH + H+ (R04429, EC 1.3.1.9). Catalysed by enoyl-[acyl-carrier protein] reductase / trans-2-enoyl-CoA reductase (NAD+): V428_00260, V428_14445.
5) Butyryl-[acp] + Malonyl-[acyl-carrier protein] <=> 3-Oxohexanoyl-[acp]. Butyryl-[acp] + Malonyl-[acyl-carrier protein] <=> 3-Oxohexanoyl-[acp] + CO2 + Acyl-carrier protein (R04952, EC 2.3.1.179, 2.3.1.41). Catalysed by 3-oxoacyl-[acyl-carrier-protein] synthase I: V428_10670, V428_18740; 3-oxoacyl-[acyl-carrier-protein] synthase II: V428_12020, V428_18725.
6) 3-Oxohexanoyl-[acp] <=> (3R)-3-Hydroxyhexanoyl-[acyl-carrier protein]. (3R)-3-Hydroxyhexanoyl-[acyl-carrier protein] + NADP+ <=> 3-Oxohexanoyl-[acp] + NADPH + H+ (R04953, EC 1.1.1.100). Catalysed by 3-oxoacyl-[acyl-carrier protein] reductase: fabG.
7) (3R)-3-Hydroxyhexanoyl-[acyl-carrier protein] <=> trans-Hex-2-enoyl-[acp]. (3R)-3-Hydroxyhexanoyl-[acyl-carrier protein] <=> trans-Hex-2-enoyl-[acp] + H2O (R04954, EC 4.2.1.59). Catalysed by 3-hydroxyacyl-[acyl-carrier protein] dehydratase / trans-2-decenoyl-[acyl-carrier protein] isomerase: V428_11885; 3-hydroxyacyl-[acyl-carrier-protein] dehydratase: V428_06530.
8) trans-Hex-2-enoyl-[acp] <=> Hexanoyl-[acp]. Hexanoyl-[acp] + NAD+ <=> trans-Hex-2-enoyl-[acp] + NADH + H+ (R04955, EC 1.3.1.9). Catalysed by enoyl-[acyl-carrier protein] reductase / trans-2-enoyl-CoA reductase (NAD+): V428_00260, V428_14445.
9) Hexanoyl-[acp] + Malonyl-[acyl-carrier protein] <=> 3-Oxooctanoyl-[acp]. Hexanoyl-[acp] + Malonyl-[acyl-carrier protein] <=> 3-Oxooctanoyl-[acp] + CO2 + Acyl-carrier protein (R04957, EC 2.3.1.179, 2.3.1.41). Catalysed by 3-oxoacyl-[acyl-carrier-protein] synthase I: V428_10670, V428_18740; 3-oxoacyl-[acyl-carrier-protein] synthase II: V428_12020, V428_18725.
10) 3-Oxooctanoyl-[acp] <=> (3R)-3-Hydroxyoctanoyl-[acyl-carrier protein]. (3R)-3-Hydroxyoctanoyl-[acyl-carrier protein] + NADP+ <=> 3-Oxooctanoyl-[acp] + NADPH + H+ (R04536, EC 1.1.1.100). Catalysed by 3-oxoacyl-[acyl-carrier protein] reductase: fabG.
11) (3R)-3-Hydroxyoctanoyl-[acyl-carrier protein] <=> trans-Oct-2-enoyl-[acp]. (3R)-3-Hydroxyoctanoyl-[acyl-carrier protein] <=> trans-Oct-2-enoyl-[acp] + H2O (R04537, EC 4.2.1.59). Catalysed by 3-hydroxyacyl-[acyl-carrier protein] dehydratase / trans-2-decenoyl-[acyl-carrier protein] isomerase: V428_11885; 3-hydroxyacyl-[acyl-carrier-protein] dehydratase: V428_06530.
12) trans-Oct-2-enoyl-[acp] <=> Octanoyl-[acp]. Octanoyl-[acp] + NAD+ <=> trans-Oct-2-enoyl-[acp] + NADH + H+ (R04958, EC 1.3.1.9). Catalysed by enoyl-[acyl-carrier protein] reductase / trans-2-enoyl-CoA reductase (NAD+): V428_00260, V428_14445.
13) Octanoyl-[acp] + Malonyl-[acyl-carrier protein] <=> 3-Oxodecanoyl-[acp]. Octanoyl-[acp] + Malonyl-[acyl-carrier protein] <=> 3-Oxodecanoyl-[acp] + CO2 + Acyl-carrier protein (R04960, EC 2.3.1.179, 2.3.1.41). Catalysed by 3-oxoacyl-[acyl-carrier-protein] synthase I: V428_10670, V428_18740; 3-oxoacyl-[acyl-carrier-protein] synthase II: V428_12020, V428_18725.
14) 3-Oxodecanoyl-[acp] <=> (3R)-3-Hydroxydecanoyl-[acyl-carrier protein]. (3R)-3-Hydroxydecanoyl-[acyl-carrier protein] + NADP+ <=> 3-Oxodecanoyl-[acp] + NADPH (R04534, EC 1.1.1.100). Catalysed by 3-oxoacyl-[acyl-carrier protein] reductase: fabG.
15) (3R)-3-Hydroxydecanoyl-[acyl-carrier protein] <=> trans-Dec-2-enoyl-[acp]. (3R)-3-Hydroxydecanoyl-[acyl-carrier protein] <=> trans-Dec-2-enoyl-[acp] + H2O (R04535, EC 4.2.1.59). Catalysed by 3-hydroxyacyl-[acyl-carrier protein] dehydratase / trans-2-decenoyl-[acyl-carrier protein] isomerase: V428_11885; 3-hydroxyacyl-[acyl-carrier-protein] dehydratase: V428_06530.
16) trans-Dec-2-enoyl-[acp] <=> Decanoyl-[acp]. Decanoyl-[acp] + NAD+ <=> trans-Dec-2-enoyl-[acp] + NADH + H+ (R04961, EC 1.3.1.9). Catalysed by enoyl-[acyl-carrier protein] reductase / trans-2-enoyl-CoA reductase (NAD+): V428_00260, V428_14445.
17) Decanoyl-[acp] + Malonyl-[acyl-carrier protein] <=> 3-Oxododecanoyl-[acp]. Decanoyl-[acp] + Malonyl-[acyl-carrier protein] <=> 3-Oxododecanoyl-[acp] + CO2 + Acyl-carrier protein (R04963, EC 2.3.1.179, 2.3.1.41). Catalysed by 3-oxoacyl-[acyl-carrier-protein] synthase I: V428_10670, V428_18740; 3-oxoacyl-[acyl-carrier-protein] synthase II: V428_12020, V428_18725.
18) 3-Oxododecanoyl-[acp] <=> (3R)-3-Hydroxydodecanoyl-[acyl-carrier protein]. (3R)-3-Hydroxydodecanoyl-[acyl-carrier protein] + NADP+ <=> 3-Oxododecanoyl-[acp] + NADPH + H+ (R04964, EC 1.1.1.100). Catalysed by 3-oxoacyl-[acyl-carrier protein] reductase: fabG.
19) (3R)-3-Hydroxydodecanoyl-[acyl-carrier protein] <=> trans-Dodec-2-enoyl-[acp]. (3R)-3-Hydroxydodecanoyl-[acyl-carrier protein] <=> trans-Dodec-2-enoyl-[acp] + H2O (R04965, EC 4.2.1.59). Catalysed by 3-hydroxyacyl-[acyl-carrier protein] dehydratase / trans-2-decenoyl-[acyl-carrier protein] isomerase: V428_11885; 3-hydroxyacyl-[acyl-carrier-protein] dehydratase: V428_06530.
20) trans-Dodec-2-enoyl-[acp] <=> Dodecanoyl-[acyl-carrier protein]. Dodecanoyl-[acyl-carrier protein] + NAD+ <=> trans-Dodec-2-enoyl-[acp] + NADH + H+ (R04724, EC 1.3.1.9). Catalysed by enoyl-[acyl-carrier protein] reductase / trans-2-enoyl-CoA reductase (NAD+): V428_00260, V428_14445.
21) Dodecanoyl-[acyl-carrier protein] + Malonyl-[acyl-carrier protein] <=> 3-Oxotetradecanoyl-[acp]. Dodecanoyl-[acyl-carrier protein] + Malonyl-[acyl-carrier protein] <=> 3-Oxotetradecanoyl-[acp] + CO2 + Acyl-carrier protein (R04726, EC 2.3.1.179, 2.3.1.41). Catalysed by 3-oxoacyl-[acyl-carrier-protein] synthase I: V428_10670, V428_18740; 3-oxoacyl-[acyl-carrier-protein] synthase II: V428_12020, V428_18725.
22) 3-Oxotetradecanoyl-[acp] <=> (3R)-3-Hydroxytetradecanoyl-[acyl-carrier protein]. (3R)-3-Hydroxytetradecanoyl-[acyl-carrier protein] + NADP+ <=> 3-Oxotetradecanoyl-[acp] + NADPH + H+ (R04566, EC 1.1.1.100). Catalysed by 3-oxoacyl-[acyl-carrier protein] reductase: fabG.
23) (3R)-3-Hydroxytetradecanoyl-[acyl-carrier protein] <=> trans-Tetradec-2-enoyl-[acp]. (3R)-3-Hydroxytetradecanoyl-[acyl-carrier protein] <=> trans-Tetradec-2-enoyl-[acp] + H2O (R04568, EC 4.2.1.59). Catalysed by 3-hydroxyacyl-[acyl-carrier protein] dehydratase / trans-2-decenoyl-[acyl-carrier protein] isomerase: V428_11885; 3-hydroxyacyl-[acyl-carrier-protein] dehydratase: V428_06530.
24) trans-Tetradec-2-enoyl-[acp] <=> Tetradecanoyl-[acp]. Tetradecanoyl-[acp] + NAD+ <=> trans-Tetradec-2-enoyl-[acp] + NADH + H+ (R04966, EC 1.3.1.9). Catalysed by enoyl-[acyl-carrier protein] reductase / trans-2-enoyl-CoA reductase (NAD+): V428_00260, V428_14445.
25) Tetradecanoyl-[acp] + Malonyl-[acyl-carrier protein] <=> 3-Oxohexadecanoyl-[acp]. Tetradecanoyl-[acp] + Malonyl-[acyl-carrier protein] <=> 3-Oxohexadecanoyl-[acp] + CO2 + Acyl-carrier protein (R04968, EC 2.3.1.179, 2.3.1.41). Catalysed by 3-oxoacyl-[acyl-carrier-protein] synthase I: V428_10670, V428_18740; 3-oxoacyl-[acyl-carrier-protein] synthase II: V428_12020, V428_18725.
26) 3-Oxohexadecanoyl-[acp] <=> (3R)-3-Hydroxypalmitoyl-[acyl-carrier protein]. (3R)-3-Hydroxypalmitoyl-[acyl-carrier protein] + NADP+ <=> 3-Oxohexadecanoyl-[acp] + NADPH + H+ (R04543, EC 1.1.1.100). Catalysed by 3-oxoacyl-[acyl-carrier protein] reductase: fabG.
27) (3R)-3-Hydroxypalmitoyl-[acyl-carrier protein] <=> trans-Hexadec-2-enoyl-[acp]. (3R)-3-Hydroxypalmitoyl-[acyl-carrier protein] <=> trans-Hexadec-2-enoyl-[acp] + H2O (R04544, EC 4.2.1.59). Catalysed by 3-hydroxyacyl-[acyl-carrier protein] dehydratase / trans-2-decenoyl-[acyl-carrier protein] isomerase: V428_11885; 3-hydroxyacyl-[acyl-carrier-protein] dehydratase: V428_06530.
28) trans-Hexadec-2-enoyl-[acp] <=> Hexadecanoyl-[acp]. Hexadecanoyl-[acp] + NAD+ <=> trans-Hexadec-2-enoyl-[acp] + NADH + H+ (R04969, EC 1.3.1.9). Catalysed by enoyl-[acyl-carrier protein] reductase / trans-2-enoyl-CoA reductase (NAD+): V428_00260, V428_14445.

## Reaction sequence 2 (genes listed for only part of it)
1) Palmitoyl-CoA <=> trans-Hexadec-2-enoyl-CoA. Palmitoyl-CoA + FAD <=> trans-Hexadec-2-enoyl-CoA + FADH2 (R01279, EC 1.3.99.-). Catalysed by acyl-CoA dehydrogenase: V428_07530, fadE (V428_08935).
2) trans-Hexadec-2-enoyl-CoA <=> (S)-3-Hydroxyhexadecanoyl-CoA. (S)-3-Hydroxyhexadecanoyl-CoA <=> trans-Hexadec-2-enoyl-CoA + H2O (R04738, EC 4.2.1.17). Catalysed by 3-hydroxyacyl-CoA dehydrogenase / enoyl-CoA hydratase / 3-hydroxybutyryl-CoA epimerase: fadJ (V428_12650); 3-hydroxyacyl-CoA dehydrogenase / enoyl-CoA hydratase / 3-hydroxybutyryl-CoA epimerase / enoyl-CoA isomerase: fadB (V428_00795).
3) (S)-3-Hydroxyhexadecanoyl-CoA <=> 3-Oxopalmitoyl-CoA. (S)-3-Hydroxyhexadecanoyl-CoA + NAD+ <=> 3-Oxopalmitoyl-CoA + NADH + H+ (R04737, EC 1.1.1.35). Catalysed by 3-hydroxyacyl-CoA dehydrogenase / enoyl-CoA hydratase / 3-hydroxybutyryl-CoA epimerase: fadJ; 3-hydroxyacyl-CoA dehydrogenase / enoyl-CoA hydratase / 3-hydroxybutyryl-CoA epimerase / enoyl-CoA isomerase: fadB.
4) 3-Oxopalmitoyl-CoA <=> Tetradecanoyl-CoA + Acetyl-CoA. Tetradecanoyl-CoA + Acetyl-CoA <=> CoA + 3-Oxopalmitoyl-CoA (R03991, EC 2.3.1.16). Catalysed by acetyl-CoA acyltransferase: fadA (V428_00790), V428_12655.
5) Tetradecanoyl-CoA <=> trans-Tetradec-2-enoyl-CoA. Tetradecanoyl-CoA + FAD <=> trans-Tetradec-2-enoyl-CoA + FADH2 (R03990, EC 1.3.99.-). Catalysed by acyl-CoA dehydrogenase: V428_07530, fadE.
6) trans-Tetradec-2-enoyl-CoA <=> (S)-3-Hydroxytetradecanoyl-CoA. (S)-3-Hydroxytetradecanoyl-CoA <=> trans-Tetradec-2-enoyl-CoA + H2O (R04740, EC 4.2.1.17). Catalysed by 3-hydroxyacyl-CoA dehydrogenase / enoyl-CoA hydratase / 3-hydroxybutyryl-CoA epimerase: fadJ; 3-hydroxyacyl-CoA dehydrogenase / enoyl-CoA hydratase / 3-hydroxybutyryl-CoA epimerase / enoyl-CoA isomerase: fadB.
7) (S)-3-Hydroxytetradecanoyl-CoA <=> 3-Oxotetradecanoyl-CoA. (S)-3-Hydroxytetradecanoyl-CoA + NAD+ <=> 3-Oxotetradecanoyl-CoA + NADH (R04739, EC 1.1.1.35). Catalysed by 3-hydroxyacyl-CoA dehydrogenase / enoyl-CoA hydratase / 3-hydroxybutyryl-CoA epimerase: fadJ; 3-hydroxyacyl-CoA dehydrogenase / enoyl-CoA hydratase / 3-hydroxybutyryl-CoA epimerase / enoyl-CoA isomerase: fadB.
8) 3-Oxotetradecanoyl-CoA <=> Lauroyl-CoA + Acetyl-CoA. Lauroyl-CoA + Acetyl-CoA <=> CoA + 3-Oxotetradecanoyl-CoA (R03858, EC 2.3.1.16). Catalysed by acetyl-CoA acyltransferase: fadA, V428_12655.
9) Lauroyl-CoA <=> 2-trans-Dodecenoyl-CoA. Lauroyl-CoA + FAD <=> 2-trans-Dodecenoyl-CoA + FADH2 (R03857, EC 1.3.99.-). Catalysed by acyl-CoA dehydrogenase: V428_07530, fadE.
10) 2-trans-Dodecenoyl-CoA <=> (S)-3-Hydroxydodecanoyl-CoA. (S)-3-Hydroxydodecanoyl-CoA <=> 2-trans-Dodecenoyl-CoA + H2O (R04170, EC 4.2.1.17). Catalysed by 3-hydroxyacyl-CoA dehydrogenase / enoyl-CoA hydratase / 3-hydroxybutyryl-CoA epimerase: fadJ; 3-hydroxyacyl-CoA dehydrogenase / enoyl-CoA hydratase / 3-hydroxybutyryl-CoA epimerase / enoyl-CoA isomerase: fadB.
11) (S)-3-Hydroxydodecanoyl-CoA <=> 3-Oxododecanoyl-CoA. (S)-3-Hydroxydodecanoyl-CoA + NAD+ <=> 3-Oxododecanoyl-CoA + NADH + H+ (R04741, EC 1.1.1.35). Catalysed by 3-hydroxyacyl-CoA dehydrogenase / enoyl-CoA hydratase / 3-hydroxybutyryl-CoA epimerase: fadJ; 3-hydroxyacyl-CoA dehydrogenase / enoyl-CoA hydratase / 3-hydroxybutyryl-CoA epimerase / enoyl-CoA isomerase: fadB.
12) 3-Oxododecanoyl-CoA <=> Decanoyl-CoA + Acetyl-CoA. Decanoyl-CoA + Acetyl-CoA <=> CoA + 3-Oxododecanoyl-CoA (R04742, EC 2.3.1.16). Catalysed by acetyl-CoA acyltransferase: fadA, V428_12655.
13) Decanoyl-CoA <=> trans-Dec-2-enoyl-CoA. Decanoyl-CoA + FAD <=> trans-Dec-2-enoyl-CoA + FADH2 (R04754, EC 1.3.99.-). Catalysed by acyl-CoA dehydrogenase: V428_07530, fadE.
14) trans-Dec-2-enoyl-CoA <=> (S)-Hydroxydecanoyl-CoA. (S)-Hydroxydecanoyl-CoA <=> trans-Dec-2-enoyl-CoA + H2O (R04744, EC 4.2.1.17). Catalysed by 3-hydroxyacyl-CoA dehydrogenase / enoyl-CoA hydratase / 3-hydroxybutyryl-CoA epimerase: fadJ; 3-hydroxyacyl-CoA dehydrogenase / enoyl-CoA hydratase / 3-hydroxybutyryl-CoA epimerase / enoyl-CoA isomerase: fadB.
15) (S)-Hydroxydecanoyl-CoA <=> 3-Oxodecanoyl-CoA. Reaction R04743. No gene is listed for this step.
16) 3-Oxodecanoyl-CoA <=> Octanoyl-CoA + Acetyl-CoA. Octanoyl-CoA + Acetyl-CoA <=> CoA + 3-Oxodecanoyl-CoA (R03778, EC 2.3.1.16). Catalysed by acetyl-CoA acyltransferase: fadA, V428_12655.
17) Octanoyl-CoA <=> trans-Oct-2-enoyl-CoA. Octanoyl-CoA + FAD <=> trans-Oct-2-enoyl-CoA + FADH2 (R03777, EC 1.3.99.-). Catalysed by acyl-CoA dehydrogenase: V428_07530, fadE.
18) trans-Oct-2-enoyl-CoA <=> (S)-3-Hydroxyoctanoyl-CoA. (S)-3-Hydroxyoctanoyl-CoA <=> trans-Oct-2-enoyl-CoA + H2O (R04746, EC 4.2.1.17). Catalysed by 3-hydroxyacyl-CoA dehydrogenase / enoyl-CoA hydratase / 3-hydroxybutyryl-CoA epimerase: fadJ; 3-hydroxyacyl-CoA dehydrogenase / enoyl-CoA hydratase / 3-hydroxybutyryl-CoA epimerase / enoyl-CoA isomerase: fadB.
19) (S)-3-Hydroxyoctanoyl-CoA <=> 3-Oxooctanoyl-CoA. (S)-3-Hydroxyoctanoyl-CoA + NAD+ <=> 3-Oxooctanoyl-CoA + NADH + H+ (R04745, EC 1.1.1.35). Catalysed by 3-hydroxyacyl-CoA dehydrogenase / enoyl-CoA hydratase / 3-hydroxybutyryl-CoA epimerase: fadJ; 3-hydroxyacyl-CoA dehydrogenase / enoyl-CoA hydratase / 3-hydroxybutyryl-CoA epimerase / enoyl-CoA isomerase: fadB.
20) 3-Oxooctanoyl-CoA <=> Hexanoyl-CoA + Acetyl-CoA. Hexanoyl-CoA + Acetyl-CoA <=> CoA + 3-Oxooctanoyl-CoA (R04747, EC 2.3.1.16). Catalysed by acetyl-CoA acyltransferase: fadA, V428_12655.
21) Hexanoyl-CoA <=> trans-Hex-2-enoyl-CoA. Hexanoyl-CoA + FAD <=> trans-Hex-2-enoyl-CoA + FADH2 (R04751, EC 1.3.99.-). Catalysed by acyl-CoA dehydrogenase: V428_07530, fadE.
22) trans-Hex-2-enoyl-CoA <=> (S)-Hydroxyhexanoyl-CoA. (S)-Hydroxyhexanoyl-CoA <=> trans-Hex-2-enoyl-CoA + H2O (R04749, EC 4.2.1.17). Catalysed by 3-hydroxyacyl-CoA dehydrogenase / enoyl-CoA hydratase / 3-hydroxybutyryl-CoA epimerase: fadJ; 3-hydroxyacyl-CoA dehydrogenase / enoyl-CoA hydratase / 3-hydroxybutyryl-CoA epimerase / enoyl-CoA isomerase: fadB.
23) (S)-Hydroxyhexanoyl-CoA <=> 3-Oxohexanoyl-CoA. (S)-Hydroxyhexanoyl-CoA + NAD+ <=> 3-Oxohexanoyl-CoA + NADH + H+ (R04748, EC 1.1.1.35). Catalysed by 3-hydroxyacyl-CoA dehydrogenase / enoyl-CoA hydratase / 3-hydroxybutyryl-CoA epimerase: fadJ; 3-hydroxyacyl-CoA dehydrogenase / enoyl-CoA hydratase / 3-hydroxybutyryl-CoA epimerase / enoyl-CoA isomerase: fadB.
24) 3-Oxohexanoyl-CoA <=> Butanoyl-CoA + Acetyl-CoA. Acetyl-CoA + Butanoyl-CoA <=> CoA + 3-Oxohexanoyl-CoA (R01177, EC 2.3.1.16, 2.3.1.9). Catalysed by acetyl-CoA C-acetyltransferase: V428_12715; acetyl-CoA acyltransferase: fadA, V428_12655.
25) Butanoyl-CoA <=> Crotonoyl-CoA. Butanoyl-CoA + FAD <=> FADH2 + Crotonoyl-CoA (R01175, EC 1.3.99.-). Catalysed by acyl-CoA dehydrogenase: V428_07530, fadE.
26) Crotonoyl-CoA <=> (S)-3-Hydroxybutanoyl-CoA. (S)-3-Hydroxybutanoyl-CoA <=> Crotonoyl-CoA + H2O (R03026, EC 4.2.1.17). Catalysed by 3-hydroxyacyl-CoA dehydrogenase / enoyl-CoA hydratase / 3-hydroxybutyryl-CoA epimerase: fadJ; 3-hydroxyacyl-CoA dehydrogenase / enoyl-CoA hydratase / 3-hydroxybutyryl-CoA epimerase / enoyl-CoA isomerase: fadB.
27) (S)-3-Hydroxybutanoyl-CoA <=> Acetoacetyl-CoA. (S)-3-Hydroxybutanoyl-CoA + NAD+ <=> Acetoacetyl-CoA + NADH + H+ (R01975, EC 1.1.1.35). Catalysed by 3-hydroxyacyl-CoA dehydrogenase / enoyl-CoA hydratase / 3-hydroxybutyryl-CoA epimerase: fadJ; 3-hydroxyacyl-CoA dehydrogenase / enoyl-CoA hydratase / 3-hydroxybutyryl-CoA epimerase / enoyl-CoA isomerase: fadB.
28) Acetoacetyl-CoA <=> Acetyl-CoA. 2 Acetyl-CoA <=> CoA + Acetoacetyl-CoA (R00238, EC 2.3.1.16, 2.3.1.9). Catalysed by acetyl-CoA C-acetyltransferase: V428_12715; acetyl-CoA acyltransferase: fadA, V428_12655.

## Reaction sequence 3 (genes listed for only part of it)
1) GTP <=> Formamidopyrimidine nucleoside triphosphate. GTP + H2O <=> Formamidopyrimidine nucleoside triphosphate (R00428, EC 3.5.4.16). Catalysed by GTP cyclohydrolase IA: folE (V428_09080).
2) Formamidopyrimidine nucleoside triphosphate <=> 2,5-Diaminopyrimidine nucleoside triphosphate. Formamidopyrimidine nucleoside triphosphate + H2O <=> 2,5-Diaminopyrimidine nucleoside triphosphate + Formate (R05046, EC 3.5.4.16). Catalysed by GTP cyclohydrolase IA: folE.
3) 2,5-Diaminopyrimidine nucleoside triphosphate <=> 2,5-Diamino-6-(5'-triphosphoryl-3',4'-trihydroxy-2'-oxopentyl)-amino-4-oxopyrimidine (R05048, EC 3.5.4.16). Catalysed by GTP cyclohydrolase IA: folE.
4) 2,5-Diamino-6-(5'-triphosphoryl-3',4'-trihydroxy-2'-oxopentyl)-amino-4-oxopyrimidine <=> 7,8-Dihydroneopterin 3'-triphosphate. 7,8-Dihydroneopterin 3'-triphosphate + H2O <=> 2,5-Diamino-6-(5'-triphosphoryl-3',4'-trihydroxy-2'-oxopentyl)-amino-4-oxopyrimidine (R04639, EC 3.5.4.16). Catalysed by GTP cyclohydrolase IA: folE.
5) 7,8-Dihydroneopterin 3'-triphosphate <=> Dihydroneopterin phosphate. 7,8-Dihydroneopterin 3'-triphosphate + H2O <=> Dihydroneopterin phosphate + Diphosphate (R04638, EC 3.6.1.67). Catalysed by dihydroneopterin triphosphate diphosphatase: V428_10900.
6) Dihydroneopterin phosphate <=> 7,8-Dihydroneopterin. Reaction R04621. No gene is listed for this step.
  Alternative to steps 5-6: 7,8-Dihydroneopterin 3'-triphosphate <=> 7,8-Dihydroneopterin. 7,8-Dihydroneopterin 3'-triphosphate + 3 H2O <=> 7,8-Dihydroneopterin + 3 Orthophosphate (R04620, EC 3.1.3.1). Catalysed by alkaline phosphatase: V428_15570, V428_15575.
7) 7,8-Dihydroneopterin <=> 6-(Hydroxymethyl)-7,8-dihydropterin. 7,8-Dihydroneopterin <=> Glycolaldehyde + 6-(Hydroxymethyl)-7,8-dihydropterin (R03504, EC 4.1.2.25). Catalysed by 7,8-dihydroneopterin aldolase/epimerase/oxygenase: V428_21260.
8) 6-(Hydroxymethyl)-7,8-dihydropterin <=> 6-Hydroxymethyl-7,8-dihydropterin diphosphate. ATP + 6-(Hydroxymethyl)-7,8-dihydropterin <=> AMP + 6-Hydroxymethyl-7,8-dihydropterin diphosphate (R03503, EC 2.7.6.3). Catalysed by 2-amino-4-hydroxy-6-hydroxymethyldihydropteridine diphosphokinase: V428_19465, V428_21265, V428_22365.
9) From the product of step 7: 6-(Hydroxymethyl)-7,8-dihydropterin <=> Dihydropteroate. 6-(Hydroxymethyl)-7,8-dihydropterin + 4-Aminobenzoate <=> Dihydropteroate + H2O (R03066, EC 2.5.1.15). Catalysed by dihydropteroate synthase: folP (V428_18360).
10) From the product of step 8: 6-Hydroxymethyl-7,8-dihydropterin diphosphate <=> Dihydropteroate. 6-Hydroxymethyl-7,8-dihydropterin diphosphate + 4-Aminobenzoate <=> Diphosphate + Dihydropteroate (R03067, EC 2.5.1.15). Catalysed by dihydropteroate synthase: folP.
11) Dihydropteroate <=> Dihydrofolate. ATP + Dihydropteroate + L-Glutamate <=> ADP + Orthophosphate + Dihydrofolate (R02237, EC 6.3.2.12, 6.3.2.17). Catalysed by dihydrofolate synthase / folylpolyglutamate synthase: V428_14690.
12) Dihydrofolate <=> Tetrahydrofolate. Tetrahydrofolate + NAD+ <=> Dihydrofolate + NADH + H+ (R00936, EC 1.5.1.3). Catalysed by dihydrofolate reductase: V428_18695; dihydromonapterin reductase / dihydrofolate reductase: V428_22370. Alternatively: Tetrahydrofolate + NADP+ <=> Dihydrofolate + NADPH + H+ (R00939, EC 1.5.1.3). Catalysed by dihydrofolate reductase: V428_18695; dihydromonapterin reductase / dihydrofolate reductase: V428_22370.

## Reaction sequence 4
1) Acetyl-CoA + Oxaloacetate <=> Citrate. Citrate + CoA <=> Acetyl-CoA + H2O + Oxaloacetate (R00351, EC 2.3.3.1, 2.3.3.5). Catalysed by citrate synthase: gltA (V428_10685); 2-methylcitrate synthase: V428_11955.
2) Citrate <=> Isocitrate. Citrate <=> cis-Aconitate + H2O (R01325, EC 4.2.1.3). Catalysed by aconitate hydratase 2 / 2-methylisocitrate dehydratase: V428_21305. Then: Isocitrate <=> cis-Aconitate + H2O (R01900, EC 4.2.1.3). Catalysed by aconitate hydratase 2 / 2-methylisocitrate dehydratase: V428_21305. Alternatively: Citrate <=> Isocitrate (R01324, EC 4.2.1.3). Catalysed by aconitate hydratase 2 / 2-methylisocitrate dehydratase: V428_21305.
3) Isocitrate <=> 2-Oxoglutarate. Isocitrate + NADP+ <=> Oxalosuccinate + NADPH + H+ (R01899, EC 1.1.1.42). Catalysed by isocitrate dehydrogenase: V428_07990. Then: Oxalosuccinate <=> 2-Oxoglutarate + CO2 (R00268, EC 1.1.1.42). Catalysed by isocitrate dehydrogenase: V428_07990. Alternatively: Isocitrate + NADP+ <=> 2-Oxoglutarate + CO2 + NADPH + H+ (R00267, EC 1.1.1.42). Catalysed by isocitrate dehydrogenase: V428_07990. Alternatively: Isocitrate + NAD+ <=> 2-Oxoglutarate + CO2 + NADH + H+ (R00709, EC 1.1.1.41). Catalysed by isocitrate dehydrogenase (NAD+): V428_06360.
4) 2-Oxoglutarate + Enzyme N6-(lipoyl)lysine => [Dihydrolipoyllysine-residue succinyltransferase] S-succinyldihydrolipoyllysine. 2-Oxoglutarate + Thiamin diphosphate <=> 3-Carboxy-1-hydroxypropyl-ThPP + CO2 (R00621, EC 1.2.4.2). Catalysed by 2-oxoglutarate dehydrogenase E1 component: V428_10710. Then: 3-Carboxy-1-hydroxypropyl-ThPP + Enzyme N6-(lipoyl)lysine <=> [Dihydrolipoyllysine-residue succinyltransferase] S-succinyldihydrolipoyllysine + Thiamin diphosphate (R03316, EC 1.2.4.2). Catalysed by 2-oxoglutarate dehydrogenase E1 component: V428_10710. Alternatively: 2-Oxoglutarate + Enzyme N6-(lipoyl)lysine <=> [Dihydrolipoyllysine-residue succinyltransferase] S-succinyldihydrolipoyllysine + CO2 (R01700, EC 1.2.4.2). Catalysed by 2-oxoglutarate dehydrogenase E1 component: V428_10710.
5) [Dihydrolipoyllysine-residue succinyltransferase] S-succinyldihydrolipoyllysine => Succinyl-CoA + Enzyme N6-(dihydrolipoyl)lysine. Succinyl-CoA + Enzyme N6-(dihydrolipoyl)lysine <=> CoA + [Dihydrolipoyllysine-residue succinyltransferase] S-succinyldihydrolipoyllysine (R02570, EC 2.3.1.61). Catalysed by 2-oxoglutarate dehydrogenase E2 component (dihydrolipoamide succinyltransferase): V428_10715.
6) Enzyme N6-(dihydrolipoyl)lysine <=> Enzyme N6-(lipoyl)lysine. Enzyme N6-(dihydrolipoyl)lysine + NAD+ <=> Enzyme N6-(lipoyl)lysine + NADH + H+ (R07618, EC 1.8.1.4). Catalysed by dihydrolipoyl dehydrogenase: V428_21335.
7) Succinyl-CoA <=> Succinate. ATP + Succinate + CoA <=> ADP + Orthophosphate + Succinyl-CoA (R00405, EC 6.2.1.5). Catalysed by succinyl-CoA synthetase alpha subunit: V428_10725; succinyl-CoA synthetase beta subunit: sucC (V428_10720).
8) Succinate <=> Fumarate. Quinone + Succinate <=> Hydroquinone + Fumarate (R02164, EC 1.3.5.1). Catalysed by succinate dehydrogenase flavoprotein subunit: sdhA (V428_10700); succinate dehydrogenase iron-sulfur subunit: sdhB (V428_10705); succinate dehydrogenase membrane anchor subunit: sdhD (V428_10695); succinate dehydrogenase flavoprotein subunit: V428_17845; succinate dehydrogenase iron-sulfur subunit: V428_17850; succinate dehydrogenase subunit C: V428_17855; succinate dehydrogenase subunit D: V428_17860.
9) Fumarate <=> (S)-Malate. (S)-Malate <=> Fumarate + H2O (R01082, EC 4.2.1.2). Catalysed by fumarate hydratase, class I: V428_11090; fumarate hydratase, class II: V428_18275.
10) (S)-Malate <=> Oxaloacetate. (S)-Malate + NAD+ <=> Oxaloacetate + NADH + H+ (R00342, EC 1.1.1.37). Catalysed by malate dehydrogenase: V428_03535.

## Reaction sequence 5
1) 5-Phospho-alpha-D-ribose 1-diphosphate + L-Glutamine <=> 5-Phosphoribosylamine. 5-Phosphoribosylamine + Diphosphate + L-Glutamate <=> L-Glutamine + 5-Phospho-alpha-D-ribose 1-diphosphate + H2O (R01072, EC 2.4.2.14). Catalysed by amidophosphoribosyltransferase: V428_10420.
2) 5-Phosphoribosylamine <=> 5'-Phosphoribosylglycinamide. ATP + 5-Phosphoribosylamine + Glycine <=> ADP + Orthophosphate + 5'-Phosphoribosylglycinamide (R04144, EC 6.3.4.13). Catalysed by phosphoribosylamine---glycine ligase: V428_04470.
3) 5'-Phosphoribosylglycinamide <=> 5'-Phosphoribosyl-N-formylglycinamide. 10-Formyltetrahydrofolate + 5'-Phosphoribosylglycinamide <=> Tetrahydrofolate + 5'-Phosphoribosyl-N-formylglycinamide (R04325, EC 2.1.2.2). Catalysed by phosphoribosylglycinamide formyltransferase 1: purN (V428_15730). Alternatively: Formate + ATP + 5'-Phosphoribosylglycinamide <=> ADP + Orthophosphate + 5'-Phosphoribosyl-N-formylglycinamide (R06974, EC 6.3.1.21). Catalysed by phosphoribosylglycinamide formyltransferase 2: V428_12825.
4) 5'-Phosphoribosyl-N-formylglycinamide <=> 2-(Formamido)-N1-(5'-phosphoribosyl)acetamidine. ATP + 5'-Phosphoribosyl-N-formylglycinamide + L-Glutamine + H2O <=> ADP + Orthophosphate + 2-(Formamido)-N1-(5'-phosphoribosyl)acetamidine + L-Glutamate (R04463, EC 6.3.5.3). Catalysed by phosphoribosylformylglycinamidine synthase: V428_09995.
5) 2-(Formamido)-N1-(5'-phosphoribosyl)acetamidine <=> Aminoimidazole ribotide. ATP + 2-(Formamido)-N1-(5'-phosphoribosyl)acetamidine <=> ADP + Orthophosphate + Aminoimidazole ribotide (R04208, EC 6.3.3.1). Catalysed by phosphoribosylformylglycinamidine cyclo-ligase: V428_15725.
6) Aminoimidazole ribotide <=> 5-Carboxyamino-1-(5-phospho-D-ribosyl)imidazole. ATP + Aminoimidazole ribotide + HCO3- <=> ADP + Orthophosphate + 5-Carboxyamino-1-(5-phospho-D-ribosyl)imidazole (R07404, EC 6.3.4.18). Catalysed by 5-(carboxyamino)imidazole ribonucleotide synthase: V428_00420.
7) 5-Carboxyamino-1-(5-phospho-D-ribosyl)imidazole <=> 1-(5-Phospho-D-ribosyl)-5-amino-4-imidazolecarboxylate (R07405, EC 5.4.99.18). Catalysed by 5-(carboxyamino)imidazole ribonucleotide mutase: V428_00425, V428_01400.
8) 1-(5-Phospho-D-ribosyl)-5-amino-4-imidazolecarboxylate <=> 1-(5'-Phosphoribosyl)-5-amino-4-(N-succinocarboxamide)-imidazole. ATP + 1-(5-Phospho-D-ribosyl)-5-amino-4-imidazolecarboxylate + L-Aspartate <=> ADP + Orthophosphate + 1-(5'-Phosphoribosyl)-5-amino-4-(N-succinocarboxamide)-imidazole (R04591, EC 6.3.2.6). Catalysed by phosphoribosylaminoimidazole-succinocarboxamide synthase: V428_04765.
9) 1-(5'-Phosphoribosyl)-5-amino-4-(N-succinocarboxamide)-imidazole <=> 1-(5'-Phosphoribosyl)-5-amino-4-imidazolecarboxamide. 1-(5'-Phosphoribosyl)-5-amino-4-(N-succinocarboxamide)-imidazole <=> Fumarate + 1-(5'-Phosphoribosyl)-5-amino-4-imidazolecarboxamide (R04559, EC 4.3.2.2). Catalysed by adenylosuccinate lyase: V428_07870.
10) 1-(5'-Phosphoribosyl)-5-amino-4-imidazolecarboxamide <=> 1-(5'-Phosphoribosyl)-5-formamido-4-imidazolecarboxamide. 10-Formyltetrahydrofolate + 1-(5'-Phosphoribosyl)-5-amino-4-imidazolecarboxamide <=> Tetrahydrofolate + 1-(5'-Phosphoribosyl)-5-formamido-4-imidazolecarboxamide (R04560, EC 2.1.2.3). Catalysed by phosphoribosylaminoimidazolecarboxamide formyltransferase / IMP cyclohydrolase: purH (V428_04475).
11) 1-(5'-Phosphoribosyl)-5-formamido-4-imidazolecarboxamide <=> IMP. IMP + H2O <=> 1-(5'-Phosphoribosyl)-5-formamido-4-imidazolecarboxamide (R01127, EC 3.5.4.10). Catalysed by phosphoribosylaminoimidazolecarboxamide formyltransferase / IMP cyclohydrolase: purH.

## Reaction sequence 6
1) Pyruvate <=> (S)-2-Acetolactate. (S)-2-Acetolactate + CO2 <=> 2 Pyruvate (R00226, EC 2.2.1.6). Catalysed by acetolactate synthase I/II/III large subunit: V428_04715, V428_06225, V428_22895; acetolactate synthase I/III small subunit: ilvH (V428_04720); acetolactate synthase II small subunit: V428_22890.
2) (S)-2-Acetolactate <=> 3-Hydroxy-3-methyl-2-oxobutanoic acid (R05071, EC 1.1.1.86). Catalysed by ketol-acid reductoisomerase: V428_00865.
3) 3-Hydroxy-3-methyl-2-oxobutanoic acid => (R)-2,3-Dihydroxy-3-methylbutanoate. (R)-2,3-Dihydroxy-3-methylbutanoate + NADP+ <=> 3-Hydroxy-3-methyl-2-oxobutanoic acid + NADPH + H+ (R04440, EC 1.1.1.86). Catalysed by ketol-acid reductoisomerase: V428_00865.
  Alternative to steps 2-3: (S)-2-Acetolactate => (R)-2,3-Dihydroxy-3-methylbutanoate. (R)-2,3-Dihydroxy-3-methylbutanoate + NADP+ <=> (S)-2-Acetolactate + NADPH + H+ (R04439, EC 1.1.1.86). Catalysed by ketol-acid reductoisomerase: V428_00865.
4) (R)-2,3-Dihydroxy-3-methylbutanoate <=> 3-Methyl-2-oxobutanoic acid. (R)-2,3-Dihydroxy-3-methylbutanoate <=> 3-Methyl-2-oxobutanoic acid + H2O (R04441, EC 4.2.1.9). Catalysed by dihydroxy-acid dehydratase: V428_22880.
5) 3-Methyl-2-oxobutanoic acid <=> L-Valine. L-Valine + 2-Oxoglutarate <=> 3-Methyl-2-oxobutanoic acid + L-Glutamate (R01214, EC 2.6.1.42). Catalysed by branched-chain amino acid aminotransferase: V428_22885.
6) New starting compound: 2-Oxobutanoate <=> (S)-2-Aceto-2-hydroxybutanoate. Pyruvate + 2-Oxobutanoate <=> (S)-2-Aceto-2-hydroxybutanoate + CO2 (R08648, EC 2.2.1.6). Catalysed by acetolactate synthase I/II/III large subunit: V428_04715, V428_06225, V428_22895; acetolactate synthase I/III small subunit: ilvH; acetolactate synthase II small subunit: V428_22890.
7) (S)-2-Aceto-2-hydroxybutanoate <=> (R)-3-Hydroxy-3-methyl-2-oxopentanoate (R05069, EC 1.1.1.86). Catalysed by ketol-acid reductoisomerase: V428_00865.
8) (R)-3-Hydroxy-3-methyl-2-oxopentanoate => (R)-2,3-Dihydroxy-3-methylpentanoate. (R)-2,3-Dihydroxy-3-methylpentanoate + NADP+ <=> (R)-3-Hydroxy-3-methyl-2-oxopentanoate + NADPH + H+ (R05068, EC 1.1.1.86). Catalysed by ketol-acid reductoisomerase: V428_00865.
9) (R)-2,3-Dihydroxy-3-methylpentanoate <=> (S)-3-Methyl-2-oxopentanoic acid. (R)-2,3-Dihydroxy-3-methylpentanoate <=> (S)-3-Methyl-2-oxopentanoic acid + H2O (R05070, EC 4.2.1.9). Catalysed by dihydroxy-acid dehydratase: V428_22880.
10) (S)-3-Methyl-2-oxopentanoic acid <=> L-Isoleucine. L-Isoleucine + 2-Oxoglutarate <=> (S)-3-Methyl-2-oxopentanoic acid + L-Glutamate (R02199, EC 2.6.1.42). Catalysed by branched-chain amino acid aminotransferase: V428_22885.

## Reaction sequence 7
1) alpha-D-Glucose <=> alpha-D-Glucose 6-phosphate. ATP + alpha-D-Glucose <=> ADP + alpha-D-Glucose 6-phosphate (R01786, EC 2.7.1.2). Catalysed by glucokinase: glk (V428_07555). Alternatively: Polyphosphate + alpha-D-Glucose <=> Polyphosphate + alpha-D-Glucose 6-phosphate (R02189, EC 2.7.1.63). Catalysed by polyphosphate glucokinase: V428_04855.
2) alpha-D-Glucose 6-phosphate <=> D-Fructose 6-phosphate (R13199, EC 5.3.1.9). Catalysed by glucose-6-phosphate isomerase: pgi (V428_00870); glucose-6-phosphate isomerase, archaeal: V428_11555.
3) D-Fructose 6-phosphate <=> D-Fructose 1,6-bisphosphate. ATP + D-Fructose 6-phosphate <=> ADP + D-Fructose 1,6-bisphosphate (R00756, EC 2.7.1.11). Catalysed by 6-phosphofructokinase 1: V428_11365.
4) D-Fructose 1,6-bisphosphate <=> Glycerone phosphate + D-Glyceraldehyde 3-phosphate (R01068, EC 4.1.2.13). Catalysed by fructose-bisphosphate aldolase, class II: V428_04175.
5) Glycerone phosphate <=> D-Glyceraldehyde 3-phosphate. D-Glyceraldehyde 3-phosphate <=> Glycerone phosphate (R01015, EC 5.3.1.1). Catalysed by triosephosphate isomerase (TIM): V428_11370, V428_18350.
6) D-Glyceraldehyde 3-phosphate <=> 3-Phospho-D-glyceroyl phosphate. D-Glyceraldehyde 3-phosphate + Orthophosphate + NAD+ <=> 3-Phospho-D-glyceroyl phosphate + NADH + H+ (R01061, EC 1.2.1.12). Catalysed by glyceraldehyde 3-phosphate dehydrogenase (phosphorylating): V428_18625, V428_19880.
7) 3-Phospho-D-glyceroyl phosphate <=> 3-Phospho-D-glycerate. ATP + 3-Phospho-D-glycerate <=> ADP + 3-Phospho-D-glyceroyl phosphate (R01512, EC 2.7.2.3). Catalysed by phosphoglycerate kinase: V428_04170.
8) 3-Phospho-D-glycerate <=> 2-Phospho-D-glycerate. 2-Phospho-D-glycerate <=> 3-Phospho-D-glycerate (R01518, EC 5.4.2.12). Catalysed by 2,3-bisphosphoglycerate-independent phosphoglycerate mutase: V428_01555.

The pathway described above: Metabolic pathways - Aeromonas hydrophila subsp. hydrophila AL09-71
KEGG pathway ahr01100
Class: Pathway map
